iSMUL-20150609-smul33 (euba/BacArena): Folate Metabolism
Organism: an organism or community that the file does not name
6 reactions and 4 genes.

1. glycolaldehyde dehydrogenase EC-1.2.1.21
   H2O + glycolaldehyde + NAD+ → 2 H+ + glycolate + NADH  (cytosol)
   Genes: SMUL_1221

2. GCVMULTI-RXN None, EC 1.4.4.2, 1.8.1.4, 2.1.2.10
   glycine + tetrahydrofolate + NAD+ → CO2 + ammonium + 5,10-methylenetetrahydrofolate + NADH  (cytosol)

3. methylenetetrahydrofolate reductase [NAD(P)H] EC-1.5.1.20
   H+ + NADH + 5,10-methylenetetrahydrofolate → 5-methyl-tetrahydrofolate + NAD+  (cytosol)
   Genes: SMUL_0283

4. methylenetetrahydrofolate dehydrogenase (NADP+) EC-1.5.1.5
   5,10-methylenetetrahydrofolate + NADP+ ⇌ NADPH + 5,10-methenyltetrahydrofolate  (cytosol)
   Genes: SMUL_1061

5. methenyltetrahydrofolate cyclohydrolase EC-3.5.4.9, EC 1.5.1.15
   H2O + 5,10-methenyltetrahydrofolate ⇌ H+ + 10-formyl-tetrahydrofolate  (cytosol)
   Genes: SMUL_1061

6. formyltetrahydrofolate deformylase EC-3.5.1.10
   10-formyl-tetrahydrofolate + H2O → H+ + formate + tetrahydrofolate  (cytosol)
   Genes: SMUL_2152

Genes: SMUL_0283, SMUL_2152, SMUL_1061, SMUL_1221